pyruvate fermentation to butanoate in Isoalcanivorax pacificus
Subsystem of Alcanivorax-pacificus (paromita98/RECONSTRUCTION-OF-GENOME-SCALE-METABOLIC-MODEL), a genome-scale metabolic model of Isoalcanivorax pacificus. It holds 28 reactions and 16 genes.

1. (S)-3-Hydroxybutanoyl-CoA:NAD+ oxidoreductase, EC 1.1.1.35
   NAD + (S)-3-Hydroxybutyryl-CoA <-> H+ + NADH + Acetoacetyl-CoA  (cytosol)
   Genes: NZ_CP004387_1_2463094_2461097 or NZ_CP004387_1_2848754_2850901
   KEGG R01975; MetaNetX MNXR100541

2. Acetyl-CoA:acetyl-CoA C-acetyltransferase, EC 2.3.1.16, 2.3.1.9
   2 Acetyl-CoA <-> CoA + Acetoacetyl-CoA  (cytosol)
   Genes: NZ_CP004387_1_1227813_1226635 or NZ_CP004387_1_124381_123227 or NZ_CP004387_1_2464386_2463169 or NZ_CP004387_1_2850928_2852100 or NZ_CP004387_1_2972515_2971325
   KEGG R00238; MetaNetX MNXR95194

3. (S)-3-Hydroxybutanoyl-CoA hydro-lyase, EC 4.2.1.150
   (S)-3-Hydroxybutyryl-CoA <-> H2O + Crotonyl-CoA  (cytosol)
   KEGG R03026; MetaNetX MNXR97883

4. (3R)-3-Hydroxybutanoyl-CoA hydro-lyase, EC 4.2.1.150
   (R)-3-Hydroxybutanoyl-CoA <-> H2O + Crotonyl-CoA  (cytosol)
   KEGG R03027; MetaNetX MNXR107898

5. rxn03874, EC 4.2.1.150
   H2O + H+ + Crotonyl-CoA <-> 3-Hydroxybutanoyl-CoA  (cytosol)
   KEGG R05595; MetaNetX MNXR109706

6. Butyryl-CoA dehydrogenase (Etf complex), EC 1.3.1.109
   2 NADH + Crotonyl-CoA + 2 Oxidizedferredoxin -> 2 NAD + Butyryl-CoA + 2 Reducedferredoxin  (cytosol)
   Genes: NZ_CP004387_1_1486070_1487230 or NZ_CP004387_1_1494203_1495345 or NZ_CP004387_1_1655092_1656213 or NZ_CP004387_1_1928012_1926861 or NZ_CP004387_1_21444_22580 or NZ_CP004387_1_2839150_2838017 or NZ_CP004387_1_3649695_3650813 or NZ_CP004387_1_984492_985610

7. butanoyl-CoA:acetyl-CoA C-butanoyltransferase, EC 2.3.1.16
   Acetyl-CoA + Butyryl-CoA <-> CoA + 3-Oxohexanoyl-CoA  (cytosol)
   KEGG R01177; MetaNetX MNXR95196

8. (S)-Hydroxyhexanoyl-CoA:NAD+ oxidoreductase, EC 1.1.1.35
   NAD + (S)-Hydroxyhexanoyl-CoA <-> H+ + NADH + 3-Oxohexanoyl-CoA  (cytosol)
   Genes: NZ_CP004387_1_2463094_2461097 or NZ_CP004387_1_2848754_2850901
   KEGG R04748; MetaNetX MNXR100543

9. pyruvate ferredoxin oxidoreductase, EC 1.2.7.1, 1.2.7.2
   H+ + CO2 + Acetyl-CoA + 2 Reducedferredoxin <-> Pyruvate + CoA + 2 Oxidizedferredoxin  (cytosol)

10. PDH2, EC 1.2.7.1, 1.2.7.2
   2 H+ + Pyruvate + CoA + FMN -> CO2 + Acetyl-CoA + FMNH2  (cytosol)

11. 2-oxobutanoate:ferredoxin 2-oxidoreductase (CoA-propionylating), EC 1.2.7.1, 1.2.7.2
   CoA + 2-Oxobutyrate + 2 Oxidizedferredoxin -> H+ + CO2 + Propionyl-CoA + 2 Reducedferredoxin  (cytosol)

12. (S)-3-Hydroxyhexadecanoyl-CoA:NAD+ oxidoreductase, EC 1.1.1.35
   NAD + (S)-3-Hydroxyhexadecanoyl-CoA <-> H+ + NADH + 3-Oxopalmitoyl-CoA  (cytosol)
   Genes: NZ_CP004387_1_2463094_2461097 or NZ_CP004387_1_2848754_2850901
   KEGG R04737; MetaNetX MNXR100548

13. (S)-3-Hydroxydodecanoyl-CoA:NAD+ oxidoreductase, EC 1.1.1.35
   NAD + (S)-3-Hydroxydodecanoyl-CoA <-> H+ + NADH + 3-Oxododecanoyl-CoA  (cytosol)
   Genes: NZ_CP004387_1_2463094_2461097 or NZ_CP004387_1_2848754_2850901
   KEGG R04741; MetaNetX MNXR100546

14. (S)-Hydroxydecanoyl-CoA:NAD+ oxidoreductase, EC 1.1.1.35
   NAD + (S)-Hydroxydecanoyl-CoA <-> H+ + NADH + 3-Oxodecanoyl-CoA  (cytosol)
   Genes: NZ_CP004387_1_2463094_2461097 or NZ_CP004387_1_2848754_2850901
   KEGG R04743; MetaNetX MNXR100545

15. (S)-Hydroxyoctanoyl-CoA:NAD+ oxidoreductase, EC 1.1.1.35
   NAD + (S)-Hydroxyoctanoyl-CoA <-> H+ + NADH + 3-Oxooctanoyl-CoA  (cytosol)
   Genes: NZ_CP004387_1_2463094_2461097 or NZ_CP004387_1_2848754_2850901
   KEGG R04745; MetaNetX MNXR100544

16. 3alpha,7alpha,24-trihydroxy-5beta-cholestanoyl-CoA:NAD+ oxidoreductase, EC 1.1.1.35
   NAD + 3alpha,7alpha,24-Trihydroxy-5beta-cholestanoyl-CoA <-> H+ + NADH + 3alpha,7alpha-Dihydroxy-5beta-24-oxocholestanoyl-CoA  (cytosol)
   Genes: NZ_CP004387_1_2463094_2461097 or NZ_CP004387_1_2848754_2850901
   KEGG R04810; MetaNetX MNXR109134

17. 3alpha,7alpha,12alpha,24-tetrahydroxy-5beta-cholestanoyl-CoA:NAD+ oxidoreductase, EC 1.1.1.35
   NAD + 3alpha,7alpha,12alpha,24-Tetrahydroxy-5beta-cholestanoyl-CoA <-> H+ + NADH + 3alpha,7alpha,12alpha-Trihydroxy-5beta-24-oxocholestanoyl-CoA  (cytosol)
   Genes: NZ_CP004387_1_2463094_2461097 or NZ_CP004387_1_2848754_2850901
   KEGG R04812; MetaNetX MNXR109136

18. 3alpha,7alpha,12alpha,24-tetrahydroxy-5beta-cholestanoyl-CoA:NAD+ oxidoreductase, EC 1.1.1.35
   NAD + (24R,25R)-3alpha,7alpha,12alpha,24-Tetrahydroxy-5beta-cholestan-26- oyl-CoA <-> H+ + NADH + 3alpha,7alpha,12alpha-Trihydroxy-5beta-24-oxocholestanoyl-CoA  (cytosol)
   Genes: NZ_CP004387_1_2463094_2461097 or NZ_CP004387_1_2848754_2850901

19. (3S)-3-Hydroxyacyl-CoA:NAD+ oxidoreductase, EC 1.1.1.35
   NAD + (Hydroxymethylphenyl)succinyl-CoA <-> H+ + NADH + Benzoylsuccinyl-CoA  (cytosol)
   Genes: NZ_CP004387_1_2463094_2461097 or NZ_CP004387_1_2848754_2850901
   KEGG R05575; MetaNetX MNXR109693

20. (S)-3-hydroxyacyl-CoA:NAD+ oxidoreductase, EC 1.1.1.35
   H+ + NADH + 3-Oxoadipyl-CoA -> NAD + (3S)-3-Hydroxyadipyl-CoA  (cytosol)
   Genes: NZ_CP004387_1_2463094_2461097 or NZ_CP004387_1_2848754_2850901
   KEGG R06941; MetaNetX MNXR100555

21. (3S)-3-Hydroxyacyl-CoA:NAD+ oxidoreductase, EC 1.1.1.35
   NAD + (S)-3-Hydroxyacyl-CoA <-> H+ + NADH + 3-Oxoacyl-CoA  (cytosol)
   Genes: NZ_CP004387_1_2463094_2461097 or NZ_CP004387_1_2848754_2850901
   KEGG R01778; MetaNetX MNXR100551

22. (S)-3-Hydroxytetradecanoyl-CoA:NAD+ oxidoreductase, EC 1.1.1.35
   H+ + NADH + 3-Oxotetradecanoyl-CoA -> NAD + (S)-3-Hydroxytetradecanoyl-CoA  (cytosol)
   Genes: NZ_CP004387_1_2463094_2461097 or NZ_CP004387_1_2848754_2850901
   KEGG R04739; MetaNetX MNXR100547

23. rxn07680, EC 1.1.1.35
   NAD + 3-Hydroxy-OPC8-CoA <-> H+ + NADH + 3-Oxo-OPC8-CoA  (cytosol)
   Genes: NZ_CP004387_1_2463094_2461097 or NZ_CP004387_1_2848754_2850901
   KEGG R07890; MetaNetX MNXR111473

24. rxn07684, EC 1.1.1.35
   NAD + 3-Hydroxy-OPC6-CoA <-> H+ + NADH + 3-Oxo-OPC6-CoA  (cytosol)
   Genes: NZ_CP004387_1_2463094_2461097 or NZ_CP004387_1_2848754_2850901
   KEGG R07894; MetaNetX MNXR111477

25. rxn07688, EC 1.1.1.35
   NAD + 3-Hydroxy-OPC4-CoA <-> H+ + NADH + 3-Oxo-OPC4-CoA  (cytosol)
   Genes: NZ_CP004387_1_2463094_2461097 or NZ_CP004387_1_2848754_2850901
   KEGG R07898; MetaNetX MNXR111481

26. 3-hydroxy-5-methylhex-4-enoyl-CoA:NAD+ oxidoreductase, EC 1.1.1.35
   NAD + 3-Hydroxy-5-methylhex-4-enoyl-CoA <-> H+ + NADH + 5-Methyl-3-oxo-4-hexenoyl-CoA  (cytosol)
   Genes: NZ_CP004387_1_2463094_2461097 or NZ_CP004387_1_2848754_2850901
   KEGG R08094; MetaNetX MNXR111673

27. 3-hydroxyacyl-CoA dehydrogenase (3-oxooctadecanoyl-CoA), EC 1.1.1.35
   NAD + (S)-3-Hydroxyoctadecanoyl-CoA -> H+ + NADH + 3-Oxostearoyl-CoA  (cytosol)
   Genes: NZ_CP004387_1_2463094_2461097 or NZ_CP004387_1_2848754_2850901

28. 3-Hydroxy-2-methylpropanoate:NAD+ oxidoreductase, EC 1.1.1.35
   NAD + (2R)-3-hydroxy-2-methylpropanoate <-> H+ + NADH + (2S)-2-methyl-3-oxopropanoate  (cytosol)
   Genes: NZ_CP004387_1_2463094_2461097 or NZ_CP004387_1_2848754_2850901 or NZ_CP004387_1_2837937_2837059

Genes: NZ_CP004387_1_1227813_1226635, NZ_CP004387_1_124381_123227, NZ_CP004387_1_2464386_2463169, NZ_CP004387_1_2850928_2852100, NZ_CP004387_1_2972515_2971325, NZ_CP004387_1_2463094_2461097, NZ_CP004387_1_2848754_2850901, NZ_CP004387_1_2837937_2837059, NZ_CP004387_1_1486070_1487230, NZ_CP004387_1_1494203_1495345, NZ_CP004387_1_1655092_1656213, NZ_CP004387_1_1928012_1926861, NZ_CP004387_1_21444_22580, NZ_CP004387_1_2839150_2838017, NZ_CP004387_1_3649695_3650813, NZ_CP004387_1_984492_985610